One subsystem of model_modified (SysBioChalmers/EnzymeConstrained_humanModels), a genome-scale metabolic model of Homo sapiens: 38 reactions and 9 genes.

1. Acyl Coenzyme A Oxidase, EC 1.3.3.6
   hexacosenoyl-CoA + O2 → H2O2 + trans,cis-2,17-hexacosadienoyl-CoA  (peroxisome)
   Genes: ACOX3 or ACOX1

2. Enoyl Coenzyme A Hydratase, EC 4.2.1.17
   H2O + trans,cis-2,17-hexacosadienoyl-CoA → 3(S)-hydroxy-hexacosenoyl-CoA  (peroxisome)
   Genes: HADHA and EHHADH and ECI1 and ECI2

3. 3-Hydroxyacyl Coenzyme A Dehydrogenase, EC 1.1.1.35, 1.1.1.211
   3(S)-hydroxy-hexacosenoyl-CoA + NAD+ → 3-oxo-hexacosenoyl-CoA + H+ + NADH  (peroxisome)
   Genes: ACAA1 and EHHADH and HSD17B4

4. Acetyl Coenzyme A C-Acyltransferase, EC 2.3.1.16
   3-oxo-hexacosenoyl-CoA + CoA → (15Z)-tetracosenoyl-CoA + acetyl-CoA  (peroxisome)
   Genes: ACAA1 and MYO5B

5. Acyl Coenzyme A Oxidase, EC 1.3.3.6
   (15Z)-tetracosenoyl-CoA + O2 → H2O2 + trans,cis-2,15-tetracosadienoyl-CoA  (peroxisome)
   Genes: ACOX3 or ACOX1

6. Enoyl Coenzyme A Hydratase, EC 4.2.1.17
   H2O + trans,cis-2,15-tetracosadienoyl-CoA → 3(S)-hydroxy-cis-15-tetracosaenoyl-CoA  (peroxisome)
   Genes: HADHA and EHHADH and ECI1 and ECI2

7. 3-Hydroxyacyl Coenzyme A Dehydrogenase, EC 1.1.1.35, 1.1.1.211
   3(S)-hydroxy-cis-15-tetracosaenoyl-CoA + NAD+ → 3-oxo-cis-15-tetracosaenoyl-CoA + H+ + NADH  (peroxisome)
   Genes: ACAA1 and EHHADH and HSD17B4

8. Acetyl Coenzyme A C-Acyltransferase, EC 2.3.1.16
   3-oxo-cis-15-tetracosaenoyl-CoA + CoA → (13Z)-docosenoyl-CoA + acetyl-CoA  (peroxisome)
   Genes: ACAA1 and MYO5B

9. Acyl Coenzyme A Oxidase, EC 1.3.3.6
   (13Z)-docosenoyl-CoA + O2 → H2O2 + trans,cis-2,13-docosadienoyl-CoA  (peroxisome)
   Genes: ACOX3 or ACOX1

10. Enoyl Coenzyme A Hydratase, EC 4.2.1.17
   H2O + trans,cis-2,13-docosadienoyl-CoA → 3(S)-hydroxy-13-cis-docosenoyl-CoA  (peroxisome)
   Genes: HADHA and EHHADH and ECI1 and ECI2

11. 3-Hydroxyacyl Coenzyme A Dehydrogenase, EC 1.1.1.35, 1.1.1.211
   3(S)-hydroxy-13-cis-docosenoyl-CoA + NAD+ → 3-oxo-13cis-docosenoyl-CoA + H+ + NADH  (peroxisome)
   Genes: ACAA1 and EHHADH and HSD17B4

12. Acetyl Coenzyme A C-Acyltransferase, EC 2.3.1.16
   3-oxo-13cis-docosenoyl-CoA + CoA → (11Z)-eicosenoyl-CoA + acetyl-CoA  (peroxisome)
   Genes: ACAA1 and MYO5B

13. Acyl Coenzyme A Oxidase, EC 1.3.3.6
   (11Z)-eicosenoyl-CoA + O2 → H2O2 + trans,cis-2,11-eicosadienoyl-CoA  (peroxisome)
   Genes: ACOX3 or ACOX1

14. Enoyl Coenzyme A Hydratase, EC 4.2.1.17
   H2O + trans,cis-2,11-eicosadienoyl-CoA → 3(S)-hydroxy-11-cis-eicosenoyl-CoA  (peroxisome)
   Genes: HADHA and EHHADH and ECI1 and ECI2

15. 3-Hydroxyacyl Coenzyme A Dehydrogenase, EC 1.1.1.35, 1.1.1.211
   3(S)-hydroxy-11-cis-eicosenoyl-CoA + NAD+ → 3-oxo-11-cis-eicosenoyl-CoA + H+ + NADH  (peroxisome)
   Genes: ACAA1 and EHHADH and HSD17B4

16. Acetyl Coenzyme A C-Acyltransferase, EC 2.3.1.16
   3-oxo-11-cis-eicosenoyl-CoA + CoA → acetyl-CoA + oleoyl-CoA  (peroxisome)
   Genes: ACAA1 and MYO5B

17. Acyl Coenzyme A Oxidase, EC 1.3.3.6
   O2 + oleoyl-CoA → H2O2 + trans,cis-octadeca-2,9-dienoyl-CoA  (peroxisome)
   Genes: ACOX3 or ACOX1

18. Enoyl Coenzyme A Hydratase, EC 4.2.1.17
   H2O + trans,cis-octadeca-2,9-dienoyl-CoA → (S)-3-hydroxyoleyleoyl-CoA  (peroxisome)
   Genes: HADHA and EHHADH and ECI1 and ECI2

19. 3-Hydroxyacyl Coenzyme A Dehydrogenase, EC 1.1.1.35, 1.1.1.211
   (S)-3-hydroxyoleyleoyl-CoA + NAD+ → 3-oxooleoyl-CoA + H+ + NADH  (peroxisome)
   Genes: ACAA1 and EHHADH and HSD17B4

20. Acetyl Coenzyme A C-Acyltransferase, EC 2.3.1.16
   3-oxooleoyl-CoA + CoA → 7-hexadecenoyl-CoA + acetyl-CoA  (peroxisome)
   Genes: ACAA1 and MYO5B

21. Acyl Coenzyme A Oxidase, EC 1.3.3.6
   7-hexadecenoyl-CoA + O2 → H2O2 + trans,cis-hexadeca-2,7-dienoyl-CoA  (peroxisome)
   Genes: ACOX3 or ACOX1
   Evidence: PMID 1047780, 8973539, 11135616

22. Enoyl Coenzyme A Hydratase, EC 4.2.1.17
   H2O + trans,cis-hexadeca-2,7-dienoyl-CoA → (S)-3-hydroxy-7-hexadecenoyl-CoA  (peroxisome)
   Genes: HADHA and EHHADH and ECI1 and ECI2
   Evidence: PMID 9920399, 10407780, 9568246, 7923814

23. 3-Hydroxyacyl Coenzyme A Dehydrogenase, EC 1.1.1.35, 1.1.1.211
   (S)-3-hydroxy-7-hexadecenoyl-CoA + NAD+ → 3-oxo-7-hexadecenoyl-CoA + H+ + NADH  (peroxisome)
   Genes: ACAA1 and EHHADH and HSD17B4
   Evidence: PMID 7923814, 8319713, 11427448, 9920399

24. Acetyl Coenzyme A C-Acyltransferase, EC 2.3.1.16
   3-oxo-7-hexadecenoyl-CoA + CoA → 5-tetradecenoyl-CoA + acetyl-CoA  (peroxisome)
   Genes: ACAA1 and MYO5B
   Evidence: PMID 7923814, 9920399, 9568246

25. Acyl Coenzyme A Oxidase, EC 1.3.3.6
   5-tetradecenoyl-CoA + O2 → H2O2 + trans,cis-myristo-2,5-dienoyl-CoA  (peroxisome)
   Genes: ACOX3 or ACOX1
   Evidence: PMID 1047780, 8973539, 11135616

26. Enoyl Coenzyme A Hydratase, EC 4.2.1.17
   H2O + trans,cis-myristo-2,5-dienoyl-CoA → cis-(3S)-hydroxytetradec-5-enoyl-CoA  (peroxisome)
   Genes: HADHA and EHHADH and ECI1 and ECI2
   Evidence: PMID 9568246, 7923814, 9920399, 10407780

27. 3-Hydroxyacyl Coenzyme A Dehydrogenase, EC 1.1.1.35, 1.1.1.211
   cis-(3S)-hydroxytetradec-5-enoyl-CoA + NAD+ → 3-oxomyrist-5-enoyl-CoA + H+ + NADH  (peroxisome)
   Genes: ACAA1 and EHHADH and HSD17B4
   Evidence: PMID 8319713, 11427448, 9920399, 7923814

28. Acetyl Coenzyme A C-Acyltransferase, EC 2.3.1.16
   3-oxomyrist-5-enoyl-CoA + CoA → (3Z)-dodecenoyl-CoA + acetyl-CoA  (peroxisome)
   Genes: ACAA1 and MYO5B
   Evidence: PMID 9920399, 9568246, 7923814

29. HMR_3355, EC 5.3.3.8
   (2E)-dodecenoyl-CoA ⇌ (3Z)-dodecenoyl-CoA  (peroxisome)
   Genes: HADHA and EHHADH and ECI1 and ECI2
   Evidence: PMID 8486162

30. HMR_3364, EC 1.3.3.6
   O2 + palmitoleoyl-CoA → H2O2 + trans,cis-hexadeca-2,9-dienoyl-CoA  (peroxisome)
   Genes: ACOX3 or ACOX1
   Evidence: PMID 1047780, 8973539, 11135616

31. HMR_3365, EC 4.2.1.17
   H2O + trans,cis-hexadeca-2,9-dienoyl-CoA → (S)-3-hydroxypalmitoleoyl-CoA  (peroxisome)
   Genes: HADHA and EHHADH and ECI1 and ECI2
   Evidence: PMID 9920399, 10407780, 9568246, 7923814

32. HMR_3367, EC 1.1.1.35, 1.1.1.211
   (S)-3-hydroxypalmitoleoyl-CoA + NAD+ → 3-oxopalmitoleoyl-CoA + H+ + NADH  (peroxisome)
   Genes: ACAA1 and EHHADH and HSD17B4
   Evidence: PMID 7923814, 8319713, 11427448, 9920399

33. HMR_3368, EC 2.3.1.16
   3-oxopalmitoleoyl-CoA + CoA → (7Z)-tetradecenoyl-CoA + acetyl-CoA  (peroxisome)
   Genes: ACAA1 and MYO5B
   Evidence: PMID 7923814, 9920399, 9568246

34. HMR_3369, EC 1.3.3.6
   (7Z)-tetradecenoyl-CoA + O2 → H2O2 + trans,cis-myristo-2,7-dienoyl-CoA  (peroxisome)
   Genes: ACOX3 or ACOX1
   Evidence: PMID 1047780, 8973539, 11135616

35. HMR_3370, EC 4.2.1.17
   H2O + trans,cis-myristo-2,7-dienoyl-CoA → cis-(3S)-hydroxytetradec-7-enoyl-CoA  (peroxisome)
   Genes: HADHA and EHHADH and ECI1 and ECI2
   Evidence: PMID 9568246, 7923814, 9920399, 10407780

36. HMR_3372, EC 1.1.1.35, 1.1.1.211
   cis-(3S)-hydroxytetradec-7-enoyl-CoA + NAD+ → 3-oxomyrist-7-enoyl-CoA + H+ + NADH  (peroxisome)
   Genes: ACAA1 and EHHADH and HSD17B4
   Evidence: PMID 8319713, 11427448, 9920399, 7923814

37. HMR_3373, EC 2.3.1.16
   3-oxomyrist-7-enoyl-CoA + CoA → (5Z)-dodecenoyl-CoA + acetyl-CoA  (peroxisome)
   Genes: ACAA1 and MYO5B
   Evidence: PMID 9920399, 9568246, 7923814

38. HMR_3375, EC 5.3.3.8
   (2E)-dodecenoyl-CoA ⇌ (5Z)-dodecenoyl-CoA  (peroxisome)
   Genes: HADHA and EHHADH and ECI1 and ECI2

Genes: ACOX3, ACOX1, HADHA, EHHADH, ECI1, ECI2, ACAA1, HSD17B4, MYO5B

Subsystem: Beta oxidation of unsaturated fatty acids (n-9) (peroxisomal)